gapfilled_cpd15432_c0 (C-CoMP-STC/GEM-mit1002): Exchange and demand reactions
Organism: an organism or community that the file does not name
1299 reactions.

Boundary reactions, extracellular, both ways: H+; Fumarate; Succinate; Pb; PPi; L-Proline; Na+; Cd2+; Cbl; Inosine; L-Glutamate; Cytidine; Ca2+; Cu2+; Thymidine; (R)-3-Hydroxybutanoate; NH3; Ni2+; K+; Glycerol; Phosphate; Deoxyadenosine; Uridine; Palmitate; D-Glucose; Deoxycytidine; Carnitine; Xylose; L-Aspartate; L-Alanine; XAN; Allantoin; Heme; D-Alanine; Galactose; Cytosine; Glycine; Thiamin; Acetoacetate; Butyrate; L-Lactate; Zn2+; Sulfate; BET; Myristic acid; Mn2+; Guanosine; Hg2+; Vitamin B12; Choline; Uracil; ocdca; Adenine; Calomide; H2O; Mg; fe3; O2; Methanol; CO2; Enterobactin; Fe-enterochlin.
Boundary reactions, cytosol, leaves the system: S-Adenosyl-4-methylthio-2-oxobutanoate; Biomass; glycogen(n-1); 5'-Deoxyadenosine; p-Cresol; ABEE; 2-Amino-4-hydroxy-6-hydroxymethyl-7-8-dihydropteridinediphosphate; PPi; H+; Dihydropteroate; ATP; Glycine; gamma-Glutamylcysteine; ADP; Phosphate; GSH; Lipoamide; 2-Methyl-1-hydroxypropyl-TPP; TPP; S-(2-Methylpropionyl)-dihydrolipoamide; IMP; PRPP; HYXN; Acetyl-CoA; L-Serine; CoA; O-Acetyl-L-serine; CMP; CDP; Fumarate; UDP-N-acetylglucosamine; Undecaprenyl-diphospho-N-acetylmuramoyl-L-alanyl-D-glutamyl-meso-2-6-diaminopimeloyl-D-alanyl-D-alanine; UDP; Undecaprenyl-diphospho-N-acetylmuramoyl--N-acetylglucosamine-L-ala-D-glu-meso-2-6-diaminopimeloyl-D-ala-D-ala; H2O; Isochorismate; Pyruvate; 2,3-Dihydroxy-2,3-dihydrobenzoate; fa6; AMP; fa6coa; L-Glutamate; L-Cysteine; dCDP; dCTP; Oxaloacetate; CO2; Phosphoenolpyruvate; 2-Hydroxyethyl-ThPP; S-Acetyldihydrolipoamide; Maltose; D-Glucose; dTDP-4-oxo-6-deoxy-D-glucose; dTDP-4-oxo-L-rhamnose; Myristoyl-ACP; Myristoyl-CoA; ACP; 2'-Deoxy-5-hydroxymethylcytidine-5'-diphosphate; 2'-Deoxy-5-hydroxymethylcytidine-5'-triphosphate; DNA replication; H2; Ubiquinone-8; Ubiquinol-8; 1-deoxy-D-xylulose5-phosphate; 3-Amino-2-oxopropyl phosphate; Pyridoxine phosphate; Oxalosuccinate; 2-Oxoglutarate; (S)-3-Hydroxyisobutyryl-CoA; 3-Hydroxyisobutyrate; CDP-1,2-diisohexadecanoylglycerol; Diisohexadecanoylphosphatidylserine; N2-Succinyl-L-ornithine; N-Succinyl-L-glutamate 5-semialdehyde; NAD; Betaine aldehyde; NADH; BET; Diisohexadecanoylphosphatidylglycerophosphate; Diisohexadecanoylphosphatidylglycerol; gly-asp-L; L-Aspartate; GTP; Sulfate; GDP; APS; dCMP; Adenylosuccinate; Cytidine; CTP; 4-phosphopantothenate; (R)-4'-Phosphopantothenoyl-L-cysteine; UDP-glucose; UDPglucuronate; L-Glutamyl 5-phosphate; O2; Catechol; 2-Hydroxymuconic semialdehyde; 10-Formyltetrahydrofolate; 10-Formyl-THF-L-glutamate; N-Acetyl-L-glutamate; Deoxycytidine; Succinate; D-fructose-6-phosphate; D-fructose-1,6-bisphosphate; 1-Acyl-sn-glycero-3-phosphoethanolamine hexadec-9-enoyl; Glycerophosphoethanolamine; hexadecenoate; 3-Oxopropanoate; Pb; L-histidinol-phosphate; imidazole acetol-phosphate; UroporphyrinogenI; CoproporphyrinogenI; Dihydroneopterin; Glycolaldehyde; 6-hydroxymethyl dihydropterin; NH3; H2O2; 7,8-Dihydroneopterin 3'-triphosphate; Dihydroneopterin phosphate; AICAR; 5-Amino-4-imidazolecarboxyamide; Glycerol-3-phosphate; CDP-1,2-diisopentadecanoylglycerol; Diisopentadecanoylphosphatidylglycerophosphate; FADH2; FAD; fa4coa; 1-anteisopentadecanoyl-sn-glycerol 3-phosphate; 1-tetradecanoyl-sn-glycerol 3-phosphate; 1,2-ditetradecanoyl-sn-glycerol 3-phosphate; 1,2-diisohexadecanoyl-sn-glycerol 3-phosphate; 2,3-Dihydroxy-isovalerate; 3-Methyl-2-oxobutanoate; (R)-3-Hydroxyoctanoyl-[acyl-carrier protein]; (2E)-Octenoyl-[acp]; fa11coa; 1-isoheptadecanoyl-sn-glycerol 3-phosphate; D-Ribulose5-phosphate; Formate; 3-4-dihydroxy-2-butanone4-phosphate; 12-methyl-3-hydroxy-tetra-decanoyl-ACP; 12-methyl-trans-tetra-dec-2-enoyl-ACP; Glycerone-phosphate; 2-Phenylacetamide; PACT; LACT; Galactose; Quinolinate.
Boundary reactions, cytosol, leaves the system: Iminoaspartate; S-(Hydroxymethyl)glutathione; S-Formylglutathione; 5-Methylthioadenosine; Adenine; 5-Methylthio-D-ribose; CDP-1,2-diisotetradecanoylglycerol; Diisotetradecanoylphosphatidylserine; D-Arabinose5-phosphate; Bis(5'-adenosyl) pentaphosphate; 8-methyl-3-hydroxy-decanoyl-ACP; 8-methyl-trans-dec-2-enoyl-ACP; D-Erythrose4-phosphate; 4-Phosphoerythronate; two disacharide linked murein units, tetrapeptide corsslinked tetrapeptide (A2pm->D-ala) (middle of chain); two linked disacharide tetrapeptide murein units (uncrosslinked, middle of chain); 3-Oxo-2-methylpropanoate; Propionyl-CoA; Orotidylic acid; UMP; 4-Methyl-5--2-phosphoethyl-thiazole; 4-Amino-2-methyl-5-diphosphomethylpyrimidine; Thiamine phosphate; 2-dodecanoyl-sn-glycerol 3-phosphate; ddca; NADP; 5-Methyltetrahydrofolate; NADPH; 5-10-Methylenetetrahydrofolate; S-Adenosyl-homocysteine; 5-Methyltetrahydropteroyltri-L-glutamate; S-Adenosyl-L-methionine; Tetrahydropteroyltri-L-glutamate; dATP; Uridine; dADP; 1,2-Diacyl-sn-glycerol ditetradec-7-enoyl; 1,2-ditetradec-7-enoyl-sn-glycerol 3-phosphate; XAN; XTP; XMP; 1,2-Dianteisoheptadecanoyl-sn-glycerol; 1,2-dianteisoheptadecanoyl-sn-glycerol 3-phosphate; Octodecanoyl-ACP; strcoa; Indoleglycerol phosphate; Glyceraldehyde3-phosphate; indol; 1-dodecanoyl-sn-glycerol 3-phosphate; Maltopentaose; Glucose-1-phosphate; Maltotetraose; Lipid A disaccharide; Lipid IV(A); UDP-MurNAc; L-alanine-D-glutamate-meso-2,6-diaminoheptanedioate-D-alanine; UDP-N-acetylmuramoyl-L-alanyl-D-gamma-glutamyl-meso-2,6-diaminopimelate-D-alanine; 3-Deoxy-D-manno-octulosonate8-phosphate; Gly-Phe; L-Phenylalanine; 4-Phospho-L-aspartate; L-Proline; Na+; CDP-1,2-ditetradec-7-enoylglycerol; 3-Hydroxy-L-kynurenine; L-Alanine; 3-Hydroxyanthranilate; Pyridoxamine phosphate; Pyridoxal phosphate; 2-octadec-11-enoyl-sn-glycerol 3-phosphate; octadecenoate; cAMP; Butyryl-ACP; Malonyl-acyl-carrierprotein-; 3-Oxohexanoyl-[acp]; L-Histidine; Urocanate; Hexanoyl-CoA; 3-Oxooctanoyl-CoA; 5-methyl-3-hydroxy-hexanoyl-ACP; 5-methyl-trans-hex-2-enoyl-ACP; Cd2+; H2S2O3; trdrd; Acetate; Sulfite; trdox; L-Glutamine; L-Asparagine; 2-Methylbutyryl-CoA; Tiglyl-CoA; CDP-1,2-ditetradecanoylglycerol; phosphatidylserine ditetradecanoyl; 3-Carboxy-1-hydroxypropyl-ThPP; S-Succinyldihydrolipoamide; Hexadecenoyl-ACP; Cbl; CDP-1,2-dihexadec-9-enoylglycerol; phosphatidylserine dihexadec-9-enoyl; Glycerophosphoglycerol; Glycerol; 2-Isopropylmalate; H2CO3; Holo-[carboxylase]; Carboxybiotin-carboxyl-carrier protein; H2S; Shikimate; 3-phosphoshikimate; Nicotinate ribonucleotide; Nicotinate D-ribonucleoside; Prephenate; p-hydroxyphenylpyruvate; D-Mannose1-phosphate; GDP-mannose; 3-phosphoadenylylsulfate; Octanoyl-CoA; (2E)-Octenoyl-CoA; 3MOP; 2-Methyl-1-hydroxybutyl-TPP; LL-2,6-Diaminopimelate; meso-2,6-Diaminopimelate; Guanosine 3',5'-bis(diphosphate); L-alanylglycine; Nitrite; Menaquinone 8; Menaquinol 8; Inosine; Porphobilinogen; Hydroxymethylbilane; Acetylphosphate; Hexanoyl-ACP; 3-oxooctanoyl-acp; phosphatidylethanolamine ditetradecanoyl; 2-Acyl-sn-glycero-3-phosphoethanolamine dodecanoyl; Dephospho-CoA; 2-Deoxy-D-gluconate; 3-Dehydro-2-deoxy-D-gluconate; ITP; Phosphoribosyl-ATP; 7-methyl-3-hydroxy-octanoyl-ACP; 7-methyl-trans-oct-2-enoyl-ACP; 2-Demethylmenaquinone 8; 2-Demethylmenaquinol 8; 1,3-Bisphospho-D-glycerate; Inositol 1-phosphate; L-Inositol; S-Dihydroorotate; Orotate; 5-Dehydro-4-deoxy-D-glucuronate; 2,5-Diketo-3-deoxy-D-gluconate.
Boundary reactions, cytosol, leaves the system: UroporphyrinogenIII; phosphatidylserine dioctadecanoyl; phosphatidylethanolamine dioctadecanoyl; (S)-3-Hydroxybutyryl-CoA; Acetoacetyl-CoA; Undecaprenylphosphate; UDPMurAc(oyl-L-Ala-D-gamma-Glu-L-Lys-D-Ala-D-Ala); MurAc(oyl-L-Ala-D-gamma-Glu-L-Lys-D-Ala-D-Ala)-diphospho- undecaprenol; Ca2+; DAHP; 5-Dehydroquinate; ADPglucose; Dodecanoyl-ACP; (2E)-Dodecenoyl-[acp]; Cu2+; Cob(I)yrinate diamide; Triphosphate; Adenosyl cobyrinate diamide; Tetrahydrofolate; L-Argininosuccinate; L-Arginine; Lauroyl-CoA; L-Histidinol; 1-octadec-11-enoyl-sn-glycerol 3-phosphate; Homogentisate; 4-Maleylacetoacetate; CDP-1,2-dianteisopentadecanoylglycerol; Dianteisopentadecanoylphosphatidylserine; (2E)-Dodecenoyl-CoA; GMP; Guanosine; dTDPglucose; Riboflavin; Reduced riboflavin; L-2-Lysophosphatidylethanolamine; UTP; Acetaldehyde; 2-C-methyl-D-erythritol4-phosphate; N-Acetyl-L-aspartate; Selenomethionine; Se-Adenosylselenomethionine; (R)-3-Hydroxybutanoyl-[acyl-carrier protein]; But-2-enoyl-[acyl-carrier protein]; 2,5-Diamino-6-(5'-triphosphoryl-3',4'-trihydroxy-2'-oxopentyl)- amino-4-oxopyrimidine; 4-(Phosphonooxy)-threonine; 2-Amino-3-oxo-4-phosphonooxybutyrate; Thymidine; TTP; dTDP; 2-methyl-3-hydroxy-butyryl-CoA; 2-Methylacetoacetyl-CoA; Chorismate; Anthranilate; Palmitoyllipoteichoic acid (n=24), linked, unsubstituted; Palmitoyllipoteichoic acid (n=24), linked, N-acetyl-D-glucosamine; gly-pro-L; dGTP; dGDP; Phosphatidylglycerophosphate dihexadec-9-enoyl; Phosphatidylglycerol dihexadec-9-enoyl; dGMP; Deoxyguanosine; fa4; Acetoacetyl-ACP; 2-Acyl-sn-glycero-3-phosphoethanolamine (n-C16:0); Palmitate; 3-Oxooctodecanoyl-ACP; 3-Hydroxyoctodecanoyl-ACP; (R)-3-Hydroxybutanoate; L-Histidinal; D-Ribulose 1,5-bisphosphate; 1,2-diisotetradecanoyl-sn-glycerol 3-phosphate; Dianteisopentadecanoylphosphatidylglycerophosphate; L-3-Cyanoalanine; gamma-Glutamyl-beta-cyanoalanine; 1-Acyl-sn-glycero-3-phosphoglycerol hexadec-9-enoyl; N-Acetyl-D-glucosamine(anhydrous)N-Acetylmuramyl-tetrapeptide; N-Acetyl-D-glucosamine; 1,6-anhydrous-N-Acetylmuramyl-tetrapeptide; 2-Acyl-sn-glycero-3-phosphoglycerol dodecanoyl; (R)-3-Hydroxyacyl-[acyl-carrier protein]; 2,5-Diamino-6-(5'-phosphoribosylamino)-4-pyrimidineone; Dihydrolipoamide; Isobutyryl-CoA; beta-D-Glucose 6-phosphate; L-Lactate; Phenylpyruvate; 2-Hydroxyphenylacetate; Ni2+; 1-hexadecanoyl-sn-glycerol 3-phosphate; O-Succinyl-L-homoserine; Homocysteine; HMA; (2E)-Tetradecenoyl-[acp]; Formamidopyrimidine nucleoside triphosphate; 2,5-Diaminopyrimidine nucleoside triphosphate; Octadecanoyl-ACP; 1-octadecanoyl-sn-glycerol 3-phosphate; 1,2-Diisopentadecanoyl-sn-glycerol; 1,2-diisopentadecanoyl-sn-glycerol 3-phosphate; 2-Methylcitrate; Glycerophosphocholine; Choline; Glyoxalate; Anteisopentadecanoyllipoteichoic acid (n=24), linked, unsubstituted; Anteisopentadecanoyllipoteichoic acid (n=24), linked, N-acetyl-D-glucosamine; CDP-1,2-dihexadecanoylglycerol; Phosphatidylglycerophosphate dihexadecanoyl; O-Acetyl-L-homoserine; K+; Decanoyl-ACP; 3-oxododecanoyl-acp; (S)-Hydroxydecanoyl-CoA; (2E)-Decenoyl-CoA; 2-Octaprenyl-3-methyl-5-hydroxy-6-methoxy-1,4-benzoquinone; HMG-CoA; 3-Methylglutaconyl-CoA; 5-10-Methenyltetrahydrofolate; hexadecanoyl-acp; Palmitoyl-CoA; 1,2-Diacyl-sn-glycerol dioctadec-11-enoyl; 1,2-dioctadec-11-enoyl-sn-glycerol 3-phosphate; KDO; L-Aspartate4-semialdehyde; Dihydrodipicolinate; 1,2-Diacyl-sn-glycerol dihexadecanoyl; 1,2-dihexadecanoyl-sn-glycerol 3-phosphate; (S)-3-Hydroxydodecanoyl-CoA; Glycerate; Tartronate semialdehyde; Gly-Tyr; L-Tyrosine; CDP-1,2-dioctadec-11-enoylglycerol; Phosphatidylglycerophosphate dioctadec-11-enoyl; 1-Pyrroline-5-carboxylate; 2-octadecanoyl-sn-glycerol 3-phosphate; ocdca; fa3coa; 1-isopentadecanoyl-sn-glycerol 3-phosphate; 3-oxotetradecanoyl-acp; Urate; Isocitrate; Isopentenyldiphosphate; all-trans-Hexaprenyl diphosphate; all-trans-Heptaprenyl diphosphate; N-Carbamoyl-L-aspartate; L-Methionine; Aminoacetone; 2-Oxopropanal; Succinyl-CoA.
Boundary reactions, cytosol, leaves the system: L-Homoserine; Guanosine 5'-triphosphate,3'-diphosphate; L-Malate; 2-Acyl-sn-glycero-3-phosphoethanolamine octadec-11-enoyl; IDP; tRNA-Glu; L-Glutamyl-tRNA-Glu; Heme; Farnesyldiphosphate; hemeO; Methylisocitrate; 3-Methyl-1-hydroxybutyl-TPP; S-(3-Methylbutanoyl)-dihydrolipoamide-E; FMN; Sedoheptulose 1,7-bisphosphate; Undecaprenyl-diphospho-N-acetylmuramoyl-(N-acetylglucosamine)-L-alanyl-D-glutamyl-L-lysyl-D-alanyl-D-alanine; Undecaprenyl-diphospho-N-acetylmuramoyl-(N-acetylglucosamine)-L-alanyl-D-glutaminyl-L-lysyl-D-alanyl-D-alanine; 5-Aminolevulinate; Malonyl-CoA; 1,2-dioctadecanoyl-sn-glycerol 3-phosphate; Gly-Gln; Benzamide; Benzoate; Phosphopantetheine; Deoxyadenosine; 1,6-anhydrous-N-Acetylmuramate; MurNAc 6-phosphate; Phosphoribosyl-AMP; phosphoribosylformiminoaicar-phosphate; 2-Keto-3-deoxy-6-phosphogluconate; Precorrin 2; Sirohydrochlorin; 2-Acyl-sn-glycero-3-phosphoethanolamine tetradecanoyl; Myristic acid; L-Isoleucine; 11-methyl-3-hydroxy-dodecanoyl-ACP; 11-methyl-trans-dodec-2-enoyl-ACP; Tetrahydrobiopterin; Dihydrobiopterin; (S)-3-Hydroxyhexadecanoyl-CoA; (2E)-Hexadecenoyl-CoA; Mevalonic acid; D-Glucosamine phosphate; 2,3-Dihydroxy-3-methylvalerate; (R)-3-Hydroxy-3-methyl-2-oxopentanoate; 4--1-D-Ribitylamino-5-aminouracil; 6-7-Dimethyl-8--1-D-ribityllumazine; Diisohexadecanoylphosphatidylethanolamine; S-Ribosylhomocysteine; ala-L-Thr-L; L-Threonine; 6-methyl-3-hydroxy-octanoyl-ACP; 6-methyl-trans-oct-2-enoyl-ACP; D-Alanine; D-Glutamate; 2-Oxobutyrate; 2-Acyl-sn-glycero-3-phosphoethanolamine (n-C18:0); L-Glutamate1-semialdehyde; ribose-5-phosphate; RNA transcription; 3-Dehydroshikimate; (2E)-Decenoyl-[acp]; Acrylyl-CoA; 2-Octaprenyl-3-methyl-5-hydroxy-6-methoxy-1,4-benzoquinol; D-Tagatose 6-phosphate; D-Tagatose 1,6-biphosphate; 4-Guanidinobutanamide; 4-Guanidinobutanoate; Xanthosine; D-Ribose; 5-Phosphoribosylamine; 2-phospho-4--cytidine5-diphospho-2-C-methyl-D-erythritol; 2-C-methyl-D-erythritol2-4-cyclodiphosphate; (R)-3-hydroxy-cis-dodec-5-enoyl-[acyl-carrier protein]; trans-3-cis-5-dodecenoyl-[acyl-carrier protein]; Hydroxypyruvate; CDP-1,2-dioctadecanoylglycerol; phosphoribulosylformimino-AICAR-phosphate; CDP-1,2-dianteisoheptadecanoylglycerol; Dianteisoheptadecanoylphosphatidylserine; R-3-hydroxypalmitoyl-acyl-carrierprotein-; 3-oxohexadecanoyl-acp; N-Acetyl-D-glucosamine 6-phosphate; apo-ACP; 2-keto-3-deoxygluconate; HCN; Thiocyanate; 4-Imidazolone-5-propanoate; N-Formimino-L-glutamate; Adenosine; L-Valine; D-Lactate; two linked disacharide pentapeptide and tetrapeptide murein units (uncrosslinked, middle of chain); Biotinyl-5-AMP; Apo-[carboxylase]; Glycogen; 1-Acyl-sn-glycero-3-phosphoglycerol octadecanoyl; Deoxyuridine; dUMP; (R)-3-hydroxy-cis-vacc-11-enoyl-[acyl-carrier protein]; trans-3-cis-11-vacceoyl-[acyl-carrier protein]; Gly-Cys; 1-tetradec-7-enoyl-sn-glycerol 3-phosphate; tetradecenoate; Cytochrome c2+; Cytochrome c3+; 4-Hydroxybenzoate; Solanesyl diphosphate; Nonaprenyl-4-hydroxybenzoate; applipoprotein; phosphatidylethanolamine dihexadecanoyl; Lipoprotein; 1,2-didodecanoyl-sn-glycerol 3-phosphate; CDP-1,2-didodecanoylglycerol; 2-hexadec-9-enoyl-sn-glycerol 3-phosphate; O2-; 14-methyl-3-hydroxy-hexa-decanoyl-ACP; 14-methyl-trans-hexa-dec-2-enoyl-ACP; D-3-Hydroxydodecanoyl-[acp]; 3-Oxoadipate; 3-Oxoadipyl-CoA; Agmatine; CoproporphyrinogenIII; ProtoporphyrinogenIX; beta-D-Glucose 1-phosphate; Aminoacetaldehyde; Carnitine; Toxopyrimidine; 4-Amino-5-phosphomethyl-2-methylpyrimidine; Xylose; Acetyl-maltose; Ala-Gln; UDP-2,3-bis(3-hydroxytetradecanoyl)glucosamine; Lipid X; Mercaptopyruvate; Phosphatidylglycerol dihexadecanoyl; 2-Acyl-sn-glycero-3-phosphoglycerol hexadecanoyl; Maltohexaose; Nicotinamide ribonucleotide; N-Ribosylnicotinamide; Ala-Leu; L-Leucine; dUTP; dUDP; O-Phospho-L-homoserine; N2-Succinyl-L-arginine; L-Lysine; L-beta-Lysine; 4--cytidine5-diphospho-2-C-methyl-D-erythritol; phosphatidylserine didodecanoyl.
Boundary reactions, cytosol, leaves the system: phosphatidylethanolamine didodecanoyl; 3-Phosphoglycerate; gly-glu-L; Inositol 3-phosphate; D-Galacturonate; D-Tagaturonate; 5-O--1-Carboxyvinyl-3-phosphoshikimate; 15-methyl-3-hydroxy-hexa-decanoyl-ACP; 15-methyl-trans-hexa-dec-2-enoyl-ACP; Geranoyl-CoA; Isohexenyl-glutaconyl-CoA; fa12; fa12coa; UDP-galactose; AppppA; BIOT; tRNA(Pro); L-Prolyl-tRNA(Pro); 1-Acyl-sn-glycero-3-phosphoethanolamine tetradecanoyl; Neu5Ac; N-Acetyl-D-mannosamine; Protein biosynthesis; Tetradecenoyl-CoA; n-acetylglutamyl-phosphate; Dianteisopentadecanoylphosphatidylethanolamine; Decanoyl-CoA; UDP-N-acetylmuramoyl-L-alanyl-D-glutamate; UDP-N-acetylmuramoyl-L-alanyl-D-gamma-glutamyl-meso-2-6-diaminopimelate; dTMP; (R)-3-hydroxy-cis-palm-9-eoyl-[acyl-carrier protein]; trans-3-cis-9-palmitoleoyl-[acyl-carrier protein]; GDP-L-rhamnose; GDP-4-oxo-L-rhamnose; phosphatidylethanolamine dihexadec-9enoyl; 4-Oxobutanoate; Oxopent-4-enoate; 1-Hydroxy-2-methyl-2-butenyl 4-diphosphate; DMAPP; Phosphatidylglycerophosphate dioctadecanoyl; Phosphatidylglycerol dioctadecanoyl; L-Kynurenine; 2-Acyl-sn-glycero-3-phosphoglycerol octadecanoyl; Oxalate; Phosphatidylglycerophosphate ditetradec-7-enoyl; Phosphatidylglycerol ditetradec-7-enoyl; 1-Acyl-sn-glycero-3-phosphoglycerol tetradec-7-enoyl; Allantoin; (R)-3-Hydroxydecanoyl-[acyl-carrier protein]; 3-oxodecanoyl-acp; D-erythro-imidazol-glycerol-phosphate; Diisoheptadecanoylphosphatidylglycerophosphate; Diisoheptadecanoylphosphatidylglycerol; 1,2-dihexadec-9-enoyl-sn-glycerol 3-phosphate; Guanine; Imidazole acetaldehyde; 4-Imidazoleacetate; 1,2-dianteisopentadecanoyl-sn-glycerol 3-phosphate; D-3-Hydroxyhexanoyl-[acp]; 6-Phospho-D-gluconate; 5-Formyltetrahydrofolate; L-Tryptophan; 5'-Phosphoribosyl-4-carboxy-5-aminoimidazole; SAICAR; N-Acetyl-D-glucosamine(anhydrous)N-Acetylmuramyl-tripeptide; L-alanine-D-glutamate-meso-2,6-diaminoheptanedioate; N-Acetyl-D-glucosamine(anhydrous)N-Acetylmuramic acid; trans,trans,cis-Geranylgeranyl diphosphate; Glutaryl-CoA; Crotonyl-CoA; D-Xylulose5-phosphate; 3-Isopropylmalate; 2-Isopropylmaleate; 2-isopropyl-3-oxosuccinate; 1,2-Diisohexadecanoyl-sn-glycerol; 2-Acyl-sn-glycero-3-phosphoglycerol tetradec-7-enoyl; Butyryl-CoA; Propionyl phosphate; Uracil; 1,2-Diacyl-sn-glycerol dioctadecanoyl; Gly-Leu; 2-hexadecanoyl-sn-glycerol 3-phosphate; Acetyl-ACP; L-Methionine S-oxide; Amylotriose; Undecaprenyl-diphospho-N-acetylmuramoyl-(N-acetylglucosamine)-L-alanyl-gamma-D-glutamyl-L-lysyl-D-alanyl-D-alanine; Undecaprenyl-diphospho-N-acetylmuramoyl-(N-acetylglucosamine)-L-alanyl-D-isoglutaminyl-L-lysyl-D-alanyl-D-alanine; Carbamoylphosphate; Adenosine 3-5-bisphosphate; Glycerone; S-(2-Methylbutanoyl)-dihydrolipoamide-E; UDP-N-acetylmuramoyl-L-alanine; FAICAR; 2-Phospho-D-glycerate; ala-L-glu-L; Protocatechuate; Hexadecenoyl-CoA; Cytosine; 5-phosphoribosyl-5-carboxyaminoimidazole; Cys-Gly; 2-Acyl-sn-glycero-3-phosphoglycerol tetradecanoyl; N-Formyl-GAR; GAR; Diisopentadecanoylphosphatidylserine; Diisopentadecanoylphosphatidylethanolamine; ala-L-asp-L; Inositol 4-phosphate; 2-Octaprenyl-3-methyl-6-methoxy-1,4-benzoquinone; Formamide; UDP-3-O-(beta-hydroxymyristoyl)-D-glucosamine; Methacrylyl-CoA; D-erythro-3-Methylmalate; ADPribose; 3-Oxodecanoyl-CoA; 4MOP; D-Fructose; (3S)-3-Hydroxyadipyl-CoA; Octanoyl-ACP; 1-Acyl-sn-glycero-3-phosphoethanolamine dodecanoyl; L-Lactaldehyde; 3-Hydroxy-3-(4-methylpent-3-en-1-yl)glutaryl-CoA; 7-Methyl-3-oxo-6-octenoyl-CoA; 8-Amino-7-oxononanoate; 7-8-Diaminononanoate; N-Succinyl-L-glutamate; Octadecenoyl-ACP; Dianteisopentadecanoylphosphatidylglycerol; N-5-phosphoribosyl-anthranilate; 1-(2-carboxyphenylamino)-1-deoxyribulose 5-phosphate; Ethanol; 13-methyl-3-hydroxy-tetra-decanoyl-ACP; 13-methyl-trans-tetra-dec-2-enoyl-ACP; phosphoserine; Thiamin; 1,2-Diisoheptadecanoyl-sn-glycerol; 1,2-diisoheptadecanoyl-sn-glycerol 3-phosphate; fa1coa; 1-isotetradecanoyl-sn-glycerol 3-phosphate; gamma-Glutamyl-3-aminopropiononitrile; R-3-Hydroxyoctadecanoyl-acyl-carrierprotein-; trans-octadec-2-enoyl-[acyl-carrier protein]; Acetoacetate; Fumarylacetoacetate; Dianteisoheptadecanoylphosphatidylglycerophosphate; Dianteisoheptadecanoylphosphatidylglycerol; 3-Oxopalmitoyl-CoA; Precorrin 1; 2-Oxo-3-hydroxy-4-phosphobutanoate; N-Carbamoylputrescine; Putrescine; phosphatidylserine dihexadecanoyl.
Boundary reactions, cytosol, leaves the system: 10-methyl-3-hydroxy-dodecanoyl-ACP; 10-methyl-trans-dodec-2-enoyl-ACP; 2-Acyl-sn-glycero-3-phosphoglycerol octadec-11-enoyl; (2E)-Hexenoyl-[acp]; Deamido-NAD; Isovaleryl-CoA; Dimethylacryloyl-CoA; Phosphatidylglycerophosphate ditetradecanoyl; Phosphatidylglycerol ditetradecanoyl; 5-Amino-6--5-phosphoribosylaminouracil; 2-Octaprenyl-6-methoxy-1,4-benzoquinol; 2-Octaprenyl3-methyl-6-methoxy- 1,4-benzoquinol; Isopentadecanoyllipoteichoic acid (n=24), linked, unsubstituted; Isopentadecanoyllipoteichoic acid (n=24), linked, N-acetyl-D-glucosamine; Propionyladenylate; UppppU; 1-Acyl-sn-glycero-3-phosphoglycerol hexadecanoyl; Butyrate; NO; Nitrate; (S)-Hydroxyoctanoyl-CoA; 1-isohexadecanoyl-sn-glycerol 3-phosphate; 6-phospho-D-glucono-1-5-lactone; Oxidized glutathione; UDP-3-O-(beta-hydroxymyristoyl)-N-acetylglucosamine; Farnesylfarnesylgeraniol; 3-Octaprenyl-4-hydroxybenzoate; Sedoheptulose7-phosphate; 1,2-Dianteisopentadecanoyl-sn-glycerol; PAN; 1,6-anhydrous-N-Acetylmuramyl-tripeptide; L-Methionine (R)-S-oxide; Aminoethanol; CMP-KDO; 3-Oxododecanoyl-CoA; 4-Hydroxy-L-threonine; D-Altronate; Cobinamide; Adenosyl cobinamide; 4-Hydroxy-2-oxoglutarate; UDP-N-acetylglucosamine enolpyruvate; Zn2+; 9-methyl-3-hydroxy-decanoyl-ACP; 9-methyl-trans-dec-2-enoyl-ACP; N-Pantothenoylcysteine; D-mannose-6-phosphate; 2-Acyl-sn-glycero-3-phosphoethanolamine tetradec-7-enoyl; deoxyribose-5-phosphate; Thyminose; 1-Acyl-sn-glycero-3-phosphoethanolamine hexadecanoyl; Lipoylprotein; S-Aminomethyldihydrolipoylprotein; Oxidizedferredoxin; Reducedferredoxin; Diisotetradecanoylphosphatidylethanolamine; Mn2+; (2E)-Tetradecenoyl-CoA; Melibiose; Propionate; fa1; Geranylgeranyl diphosphate; pendp; Melitose; Sucrose; Phosphatidylglycerophosphate didodecanoyl; Phosphatidylglycerol didodecanoyl; 5'-Phosphoribosylformylglycinamidine; AIR; 4-Hydroxy-2-oxovalerate; 1-Acyl-sn-glycero-3-phosphoglycerol dodecanoyl; Hg2+; trans-Octodec-2-enoyl-ACP; 2-tetradecanoyl-sn-glycerol 3-phosphate; Diisotetradecanoylphosphatidylglycerophosphate; Diisotetradecanoylphosphatidylglycerol; CDP-1,2-diisoheptadecanoylglycerol; Diisoheptadecanoylphosphatidylserine; Undecaprenyl diphospho N-acetyl-glucosamine; Hg; phosphatidylserine dioctadec-11-enoyl; Ala-Ala; UDP-N-acetylmuramoyl-L-alanyl-gamma-D-glutamyl-L-lysine; glutaredoxin (reduced); glutaredoxin (oxidized); ADC; Lauroyl-KDO2-lipid IV(A); kdo2-lipid iva; Calomide; (S)-Hydroxyhexanoyl-CoA; 3-Oxohexanoyl-CoA; 2-Phosphoglycolate; Glycolate; Fe2+; fe3; Chitobiose; 4a-Hydroxytetrahydrobiopterin; Glycerophosphoserine; dAMP; D-glucose-6-phosphate; Tetradecenoyl-ACP; 2-Octaprenylphenol; 1-anteisoheptadecanoyl-sn-glycerol 3-phosphate; Peptide-L-methionine; Peptide-L-methionine (R)-S-oxide; D-Mannonate; D-Fructuronate; 4-Aminobutanal; GABA; fa11; Ala-His; 3-Phosphonooxypyruvate; D-Galactose 1-phosphate; Dianteisoheptadecanoylphosphatidylethanolamine; Dihydrolipolprotein; KDO-lipid IV(A); Gly-Met; (2E)-Hexadecenoyl-[acp]; 4-methyl-3-hydroxy-hexanoyl-ACP; 4-methyl-trans-hex-2-enoyl-ACP; 1-Acyl-sn-glycero-3-phosphoethanolamine tetradec-7-enoyl; Pantoate; 2-Dehydropantoate; cis-Aconitate; D-Glucosamine1-phosphate; N-Acetyl-D-glucosamine1-phosphate; Stearoyllipoteichoic acid (n=24), linked, unsubstituted; Stearoyllipoteichoic acid (n=24), linked, N-acetyl-D-glucosamine; fa3; Siroheme; L-2-Amino-acetoacetate; Dethiobiotin; N-Acetyl-D-galactosamine 6-phosphate; D-Galactosamine 6-phosphate; Stachyose; phosphatidylserine ditetradec-7-enoyl; phosphatidylethanolamine ditetradec-7-enoyl; dTDP-rhamnose; D-Glyceraldehyde; 1-hexadec-9-enoyl-sn-glycerol 3-phosphate; TRHL; 1-Acyl-sn-glycero-3-phosphoglycerol tetradecanoyl; Isohexadecanoyllipoteichoic acid (n=24), linked, unsubstituted; Isohexadecanoyllipoteichoic acid (n=24), linked, N-acetyl-D-glucosamine; Citrulline; 2-tetradec-7-enoyl-sn-glycerol 3-phosphate; (R)-3-Hydroxybutanoyl-CoA; three disacharide linked murein units (tetrapeptide crosslinked tetrapeptide (A2pm->D-ala) & tetrapeptide corsslinked tetrapeptide (A2pm->D-ala)) (middle of chain); three disacharide linked murein units (tetrapeptide crosslinked tetrapeptide (A2pm->D-ala), one uncrosslinked tetrapaptide) (middle of chain); two disacharide linked murein units, pentapeptide crosslinked tetrapeptide (A2pm->D-ala) (middle of chain); 1,2-Diacyl-sn-glycerol didodecanoyl.
Boundary reactions, cytosol, leaves the system: Dihydrofolate; Folate; 2-Oxo-3-hydroxyisovalerate; L-Rhamnose; L-Rhamnulose; cis-2-Methylaconitate; (S)-3-Hydroxytetradecanoyl-CoA; met-L-ala-L; 2-Octaprenyl-6-hydroxyphenol; Acetol; XDP; L-Glutamate5-semialdehyde; Acrylate; Acrylamide; Cyanate; Carbamate; GppppG; 5-Hydroxyisourate; 5-Hydroxy-2-oxo-4-ureido-2,5-dihydro-1H-imidazole-5-carboxylate; Tartrate; Palmitoyl-ACP; Geranyldiphosphate; Vitamin B12; Undecaprenyl-diphospho-N-acetylmuramoyl-(N-acetylglucosamine)-L-alanyl-D-glutaminyl-meso-2,6-diaminopimeloyl-D-alanyl-D-alanine; Citrate; phosphatidylethanolamine dioctadec-11-enoyl; UDP-N-acetylmuramoyl-L-alanyl-D-glutamyl-6-carboxy-L-lysyl-D-alanyl- D-alanine; beta-D-Glucose; Peptidoglycan polymer (n-1 subunits); Bactoprenyl diphosphate; Peptidoglycan polymer (n subunits); 2-Acyl-sn-glycero-3-phosphoethanolamine hexadec-9-enoyl; Pantetheine; dITP; dIMP; dIDP; beta-Alanine; 3-Aminopropanal; (2E)-Hexenoyl-CoA; 4-Nitrophenyl phosphate; PNP; Diisoheptadecanoylphosphatidylethanolamine; (R)-3-hydroxy-cis-myristol-7-eoyl-[acyl-carrier protein]; trans-3-cis-7-myristoleoyl-[acyl-carrier protein]; Deoxyinosine; L-Rhamnulose 1-phosphate; Acetamide; Pimeloyl-CoA; Decanoate; tetrahydrodipicolinate; N-Succinyl-L-2-amino-6-oxopimelate; 2-Acetamido-5-oxopentanoate; Indole-3-acetamide; Indoleacetate; Propanal; Optal; Phosphatidylglycerol dioctadec-11-enoyl; Myristoyllipoteichoic acid (n=24), linked, unsubstituted; Myristoyllipoteichoic acid (n=24), linked, N-acetyl-D-glucosamine; Protein dithiol; Protein disulfide; Cystathionine; Allophanate; Diisopentadecanoylphosphatidylglycerol; 2-Aceto-2-hydroxybutanoate; 1-Acyl-sn-glycero-3-phosphoglycerol octadec-11-enoyl; L-Lyxulose; L-Lyxose; Glucuronate; 1,2-Diisotetradecanoyl-sn-glycerol; N-Formylkynurenine; Protoporphyrin; 3-Oxotetradecanoyl-CoA; ALCTT; (R)-S-Lactoylglutathione; 5-Amino-6--5-phosphoribitylaminouracil; 3-oxoadipate-enol-lactone; gly-asn-L; Isotetradecanoyllipoteichoic acid (n=24), linked, unsubstituted; Isotetradecanoyllipoteichoic acid (n=24), linked, N-acetyl-D-glucosamine; Ornithine; 2-Acyl-sn-glycero-3-phosphoglycerol hexadec-9-enoyl; Octadecenoyl-CoA; Pretyrosine; 1,2-Diacyl-sn-glycerol ditetradecanoyl; THF-L-glutamate; Maltoheptaose; N-Succinyl-L-2,6-diaminopimelate; 2-Octaprenyl-6-methoxyphenol; 1,2-Diacyl-sn-glycerol dihexadec-9-enoyl; Manninotriose; 3-Ketoglutaryl-ACP-methyl-ester; 3-Hydroxyglutaryl-ACP-methyl-ester; alpha-L-Rhamnose; beta-L-Rhamnose; (2R,5Z)-4-methyl-5-[2-(phosphonatooxy)ethylidene]-2,5-dihydro-1,3-thiazole-2-carboxylate; O-[S-(6-methoxycarbonylhexanoyl)pantetheine-4'-phosphoryl]-L-serine(1-) residue; Methanol; 7-Hydroxy-7-oxoheptanoyl-[acyl-carrier protein]; 8-amino-2,12,12-trihydroxy-4,4a,5a,6,9,10,11,11a,12,12a-decahydro-[1,3,2]dioxaphosphinino[4',5':5,6]pyrano[3,2-g]pteridine 2-oxide; Thiocarboxylated-MPT-synthases; Molybdopterin; C-terminal Gly-Gly residue; MPT-Synthases [c0]; Carboxyadenylated-MPT-synthases; A(H2); an oxidized electron carrier; (8S)-3',8-cyclo-7,8-dihydroguanosine 5'-triphosphate; Enoylpimeloyl-ACP-methyl-esters; (2S,4S)-4-Hydroxy-2,3,4,5-tetrahydrodipicolinate; 3-hydroxypimeloyl-ACP-methyl-esters; Molybdate; 5'-O-{[({[(5aR,8R,9aR)-2-amino-4-oxo-6-sulfanyl-7-sulfido-3,5,5a,8,9a,10-hexahydro-4H-pyrano[3,2-g]pteridin-8-yl]methoxy}phosphinato)oxy]phosphinato}adenosine; Mo-molybdopterin; Iminoglycine; C-terminal Gly-NH-CH(2)-C(O)SH residue; Enoylglutaryl-ACP-methyl-esters; Glutaryl-ACP-methyl-esters; Reduced-Flavoproteins; Cbi(II); Oxidized-Flavoproteins; bis(molybdenum cofactor); bis(guanylyl molybdopterin) cofactor; 4-O-Phospho-alpha-Kdo-(2->6)-lipid IVA; (2S)-2-amino-5-[(3-aminopropyl)amino]pentanoate; Spermidine; cis-3-Decenoyl-[acyl-carrier protein]; MCD; Malonyl-acp-methyl-ester; 2,5-diamino-6-ribitylamino-4(3H)-pyrimidinone 5'-phosphate; CO; FMNH2; DMAP; 3,3,4,5-tetramethyl-7-[(2S,3S,4R)-2,3,4-trihydroxy-5-(phosphonatooxy)pentyl]-2,3-dihydro-1H,7H-naphtho[1,8-fg]pteridine-9,11(8H,10H)-dione; 3-Ketopimeloyl-ACP-methyl-esters; Allysine; Adenylated-ThiS-Proteins; (S)-(+)-allantoin; MGD; 2-(2-Carboxy-4-methylthiazol-5-yl)ethyl phosphate; Cytochrome-C-red; Cytochrome-C-ox; Hydracrylic acid; Base Q; 7-Cyano-7-deazaguanine; (2Z)-3-(carbamoylamino)prop-2-enoate; (2Z)-3-aminoprop-2-enoate; (2Z)-3-(carbamoylamino)prop-2-eneperoxoic acid; (2Z)-3-aminoprop-2-eneperoxoic acid; (2R)-2-azaniumyl-4-{[(2R)-2-azaniumyl-2-carboxylatoethyl]sulfanyl}butanoate.
Boundary reactions, cytosol, leaves the system: 2-Octaprenyl-6-methoxy-1,4-benzoquinone; 2-Dehydro-3-deoxy-D-galactonate 6-phosphate; galacturonate; Oxidized-flavodoxins; Reduced-flavodoxins; Gcv-H; N(6)-octanoyl-L-lysine residue; (R)-Allantoin; 2-Oxo-6-aminocaproate; delta1-Piperideine-2-carboxylate; L-2-Amino-6-oxopimelate; Mg; 2-Amino-3-carboxymuconate semialdehyde; Formaldehyde; 5-Aminopentanoate; DNA; Protein; mRNA; Cl-; Co2+; Stearoylcardiolipin (B. subtilis); core oligosaccharide lipid A; Dimethylbenzimidazole; H+; ATP; ADP; H2O; Phosphate; 1,3-Propanediol; 3-Hydroxypropanal; Gulonate; 3-Dehydro-L-gulonate; D-arabino-6-Phospho-hex-3-ulose; 5-Aminopentanamide; 3-Sulfinoalanine; 3-Sulfinopyruvate; D-Aspartate; (E)-Cinnamate; D-methylmalonyl-CoA; Allantoate; Ureidoglycine; L-Fuculose; L-Fuculose1-phosphate; Salicylaldehyde; SALC; 6-O-phosphonato-beta-D-fructofuranose; 1,2-Dihydroxycyclohexa-3,5-diene-1-carboxylate; GLCN; D-Xylonolactone; Ribose 1-phosphate; cis-1,2-dihydroxybenzoate; alpha-D-Ribose 5-phosphate; L-Pipecolate; delta1-Piperideine-6-L-carboxylate; Glutaconyl-1-CoA; Thymine; deoxyribose-1-phosphate; L-Iditol; L-Sorbose; Dulcose; Ureidoglycolate; 4-Hydroxybutanoate; 4-Hydroxybutyryl-CoA; N-formyl-L-glutamate; Butanoylphosphate; N-Formyl-L-glutamate; GLUM; 4-Hydroxyphenylacetaldehyde; Benzaldehyde; PLCT; 2-Hydroxyglutarate; 2-Hydroxyglutaryl-CoA; deoxyribose 1-phosphate; (2S)-2-hydroxy-2-methyl-3-oxobutanoate; (1S,2S)-2-hydroxy-1-methylpropane-1,2,3-tricarboxylate; D-Citramalate; Citraconate; 2-Amino-acetoacetate; [Pyruvate kinase] phosphate; [Pyruvate kinase]; (1E)-1-methylprop-1-ene-1,2,3-tricarboxylate; alpha-D-Galactose; 5-Oxopentanoate; Glutarate; L-2-Aminoadipate; 2-Oxoadipate; Muconolactone; 1-O-phosphonato-D-mannitol; D-Mannitol; cis,cis-Muconate; gamma-glutamyl-putrescine; gamma-glutamyl-gamma-butyraldehyde; Dimethylglycine; Sarcosine; alpha,omega-Diamine; omega-Aminoaldehyde; 5-Formiminotetrahydrofolate; (4S,5S)-4,5-Dihydroxy-2,6-dioxohexanoate; Butanal; DKDI; 5-Deoxy glucuronic acid; D-Lysine; gamma-L-Glutamylputrescine; L-Rhamnonate; 2-Dehydro-3-deoxy-L-rhamnonate; 3'-AMP; (+/-)-trans-Acenaphthene-1,2-diol; Acenaphthoquinone; Cadaverine; Hydrouracil; D-Xylono-1,4-lactone; (2R,3S,4R)-2,3,4,5-tetrahydroxypentanoate; L-Rhamnofuranose; L-Rhamno-1,4-lactone; D-Galactono-1,4-lactone; Lactose-6-phosphate; 6-Phospho-D-galactose; 2,5-Dioxopentanoate; cis-1,2-Dihydronaphthalene-1,2-diol; 1,2-Naphthalenediol; 2-Dehydro-3-deoxy-D-galactonate; 3-Ureidopropanoate; Naphthalene; [Isocitrate dehydrogenase (NADP+)]; [Isocitrate dehydrogenase (NADP+)] phosphate.
Boundary reactions, extracellular, leaves the system: H+; Fumarate; Succinate; Pb; PPi; L-Proline; Na+; Cd2+; Cbl; Inosine; L-Glutamate; Cytidine; Ca2+; Cu2+; Thymidine; (R)-3-Hydroxybutanoate; NH3; Ni2+; K+; Glycerol; Phosphate; Deoxyadenosine; Uridine; Palmitate; D-Glucose; Deoxycytidine; Carnitine; Xylose; L-Aspartate; L-Alanine; XAN; Allantoin; Heme; D-Alanine; Galactose; Cytosine; Glycine; Thiamin; Acetoacetate; Butyrate; L-Lactate; Zn2+; Sulfate; BET; Myristic acid; Mn2+; Guanosine; Hg2+; Vitamin B12; Choline; Uracil; ocdca; Adenine; Calomide; H2O; Mg; fe3; O2; Methanol; CO2; Enterobactin; Fe-enterochlin.